Histidine Metabolism in Escherichia coli str. K-12 substr. MG1655
Subsystem of E. coli pgi21h (JBEI/jqmm), a genome-scale metabolic model of Escherichia coli str. K-12 substr. MG1655. It holds 10 reactions and 9 genes.

1. Phosphoribosylpyrophosphate synthetase (PRPPS), EC 2.7.6.1
   ATP + alpha D Ribose 5 phosphate <=> AMP + H + 5 Phospho alpha D ribose 1 diphosphate  (cytosol)
   Genes: prs [b1207]

2. ATP phosphoribosyltransferase (ATPPRT), EC 2.4.2.17
   ATP + 5 Phospho alpha D ribose 1 diphosphate => Diphosphate + 1 5 Phosphoribosyl ATP  (cytosol)
   Genes: hisG [b2019]

3. Phosphoribosyl-ATP pyrophosphatase (PRATPP), EC 3.6.1.31
   H2O + 1 5 Phosphoribosyl ATP => H + Diphosphate + 1 5 Phosphoribosyl AMP  (cytosol)
   Genes: hisI [b2026]

4. Phosphoribosyl-AMP cyclohydrolase (PRAMPC), EC 3.5.4.19
   H2O + 1 5 Phosphoribosyl AMP => 1 5 Phosphoribosyl 5 5 phosphoribosylamino methylideneaminoimidazole 4 carboxamide  (cytosol)
   Genes: hisI [b2026]

5. PRMICIi
   1 5 Phosphoribosyl 5 5 phosphoribosylamino methylideneaminoimidazole 4 carboxamide => 5 5 phospho 1 deoxyribulos 1 ylamino methylideneamino 1 5 phosphoribosyl imidazole 4 carboxamide  (cytosol)
   Genes: hisA [b2024]

6. Imidazole-glycerol-3-phosphate synthase (IG3PS), EC 2.4.2.-, 4.1.3.-, 4.3.2.
   L Glutamine + 5 5 phospho 1 deoxyribulos 1 ylamino methylideneamino 1 5 phosphoribosyl imidazole 4 carboxamide => 5 Amino 1 5 Phospho D ribosyl imidazole 4 carboxamide + D erythro 1 Imidazol 4 yl glycerol 3 phosphate + L Glutamate + H  (cytosol)
   Genes: hisH [b2023] and hisF [b2025]

7. Imidazoleglycerol-phosphate dehydratase (IGPDH), EC 4.2.1.19
   D erythro 1 Imidazol 4 yl glycerol 3 phosphate => H2O + 3 Imidazol 4 yl 2 oxopropyl phosphate  (cytosol)
   Genes: hisB [b2022]

8. Histidinol-phosphate transaminase (HSTPT), EC 2.6.1.9
   L Glutamate + 3 Imidazol 4 yl 2 oxopropyl phosphate => 2 Oxoglutarate + L Histidinol phosphate  (cytosol)
   Genes: hisC [b2021]

9. Histidinol-phosphatase (HISTP), EC 3.1.3.15
   H2O + L Histidinol phosphate => L Histidinol + Phosphate  (cytosol)
   Genes: hisB [b2022]

10. Histidinol dehydrogenase (HISTD), EC 1.1.1.23
   H2O + L Histidinol + 2 NAD+ => 3 H + L Histidine + 2 Nicotinamide adenine dinucleotide reduced  (cytosol)
   Genes: hisD [b2020]

Genes: hisG, hisD, hisB, hisC, hisH, hisF, hisI, hisA, prs